KBase model GCF_000014465.1: superpathway of chorismate metabolism
Organism: Levilactobacillus brevis ATCC 367
3 reactions.
The model file names no subsystems; reactions are grouped by the subsystem or pathway that their identifiers have in BiGG, VMH, KEGG or MetaCyc, so a group may be only a fragment of its pathway.

1. GTP 7,8-8,9-dihydrolase (rxn00299_c0), EC 3.5.4.16
   H2O + GTP → Formate + H+ + 7,8-Dihydroneopterin 3'-triphosphate  (cytosol)

2. 1,4-dihydroxy-2-naphthoate octaprenyltransferase (rxn08333_c0), EC 2.5.1.74
   1-4-Dihydroxy-2-naphthoate + Farnesylfarnesylgeraniol → CO2 + PPi + 2-Demethylmenaquinol 8  (cytosol)

3. S-adenosylmethione:2-demthylmenaquinole methyltransferase (menaquinone 8) (rxn08130_c0), EC 2.1.1.163
   S-Adenosyl-L-methionine + 2-Demethylmenaquinol 8 → S-Adenosyl-homocysteine + H+ + Menaquinol 8  (cytosol)